Lactobacillus paracasei strain CAUH35 (Tjmoutinho/Lactobacillus): Terpenoid backbone biosynthesis
Organism: Lacticaseibacillus paracasei
9 reactions and 10 genes.
The model file names no subsystems; reactions are grouped by the subsystem or pathway that their identifiers have in BiGG, VMH, KEGG or MetaCyc, so a group may be only a fragment of its pathway.

1. ATP:(R)-mevalonate 5-phosphotransferase, EC 2.7.1.36
   ATP + Mevalonic acid ⇌ ADP + H+ + 5-phosphomevalonate  (cytosol)
   Genes: 1597_._19_._peg_._1464

2. ATP:(R)-5-phosphomevalonate phosphotransferase, EC 2.7.4.2
   ATP + H+ + 5-phosphomevalonate ⇌ ADP + 5-diphosphomevalonate  (cytosol)
   Genes: 1597_._19_._peg_._1061

3. ATP:(R)-5-diphosphomevalonate carboxy-lyase (adding ATP; isopentenyl-diphosphate-forming), EC 4.1.1.33
   ATP + 5-diphosphomevalonate → ADP + Phosphate + CO2 + Isopentenyldiphosphate  (cytosol)
   Genes: 1597_._19_._peg_._1465

4. trans,trans-Farnesyl-diphosphate:isopentenyl-diphosphate farnesyltranstransferase, EC 2.5.1.29
   Isopentenyldiphosphate + Farnesyldiphosphate → PPi + H+ + Geranylgeranyl diphosphate  (cytosol)
   Genes: (1597_._19_._peg_._2163 or 1597_._19_._peg_._2360) or 1597_._19_._peg_._2359

5. Isopentenyl-diphosphate delta3-delta2-isomerase, EC 5.3.3.2
   Isopentenyldiphosphate ⇌ DMAPP  (cytosol)
   Genes: 1597_._19_._peg_._1466

6. Dimethylallyl-diphosphate:isopentenyl-diphosphate, EC 2.5.1.1
   Isopentenyldiphosphate + DMAPP → PPi + H+ + Geranyldiphosphate  (cytosol)
   Genes: 1597_._19_._peg_._1614

7. Geranyl-diphosphate:isopentenyl-diphosphate geranyltrans-transferase, EC 2.5.1.10
   Isopentenyldiphosphate + Geranyldiphosphate → PPi + H+ + Farnesyldiphosphate  (cytosol)
   Genes: 1597_._19_._peg_._1614 or 1597_._19_._peg_._1614

8. Undecaprenyl diphosphate synthase, EC 2.5.1.31
   8 Isopentenyldiphosphate + Farnesyldiphosphate ⇌ 8 PPi + 8 H+ + Bactoprenyl diphosphate  (cytosol)
   Genes: 1597_._19_._peg_._1557

9. (R)-Mevalonate:NAD+ oxidoreductase (CoA-acetylating), EC 1.1.1.88
   2 NAD + CoA + Mevalonic acid ⇌ 2 NADH + 2 H+ + HMG-CoA  (cytosol)
   Genes: 1597_._19_._peg_._1767